# Biosynthesis of secondary metabolites - Clostridium botulinum A ATCC 3502 (part 2 of 2)
KEGG pathway cbo01110
Organism: Clostridium botulinum A ATCC 3502 (Prokaryotes > Bacteria > Clostridia > Clostridium)
The steps and any description are KEGG's general ones. This genome's genes are matched to them by orthology.
Only part of this genome's gene assignments is listed here.

## Further reactions
  L-Aspartate <=> Oxaloacetate. L-Aspartate + 2-Oxoglutarate <=> Oxaloacetate + L-Glutamate (R00355, EC 2.6.1.1). Catalysed by aspartate aminotransferase: aspC; aspartate aminotransferase: CBO1014.
  Pyruvate <=> Phosphoenolpyruvate. ATP + Pyruvate <=> ADP + Phosphoenolpyruvate (R00200, EC 2.7.1.40). Catalysed by pyruvate kinase: pykF (CBO3372).
  Pyruvate <=> Acetyl-CoA. Pyruvate + CoA + NAD+ <=> Acetyl-CoA + CO2 + NADH + H+ (R00209, EC 1.2.1.104). Catalysed by dihydrolipoyl dehydrogenase: pdhD1, acoL; pyruvate dehydrogenase E2 component (dihydrolipoyllysine-residue acetyltransferase): acoC (CBO1633).
  Pyruvate <=> Acetyl-CoA. 2 Reduced ferredoxin + Acetyl-CoA + CO2 + 2 H+ <=> 2 Oxidized ferredoxin + Pyruvate + CoA (R01196, EC 1.2.7.1, 1.2.7.11). Catalysed by 2-oxoglutarate/2-oxoacid ferredoxin oxidoreductase subunit alpha: CBO3423; 2-oxoglutarate/2-oxoacid ferredoxin oxidoreductase subunit beta: CBO3422; pyruvate-ferredoxin/flavodoxin oxidoreductase: nifJ1 (CBO1192), nifJ2 (CBO2760).
  Dopamine <=> 3,4-Dihydroxyphenylacetaldehyde. Dopamine + H2O + Oxygen <=> 3,4-Dihydroxyphenylacetaldehyde + Ammonia + Hydrogen peroxide (R04300, EC 1.4.3.4). Catalysed by monoamine oxidase: CBO1197.
  L-Tyrosine <=> 3-(4-Hydroxyphenyl)pyruvate. L-Tyrosine + 2-Oxoglutarate <=> 3-(4-Hydroxyphenyl)pyruvate + L-Glutamate (R00734, EC 2.6.1.1, 2.6.1.9). Catalysed by aspartate aminotransferase: aspC; histidinol-phosphate aminotransferase: hisC; aspartate aminotransferase: CBO1014.
  Dimethylallyl diphosphate <=> tRNA containing 6-isopentenyladenosine. Dimethylallyl diphosphate + tRNA adenine <=> Diphosphate + tRNA containing 6-isopentenyladenosine (R01122, EC 2.5.1.75). Catalysed by tRNA dimethylallyltransferase: miaA (CBO1798).
  Dimethylallyl diphosphate <=> 1-Hydroxy-2-methyl-2-butenyl 4-diphosphate. Dimethylallyl diphosphate + 2 Oxidized ferredoxin + H2O <=> 1-Hydroxy-2-methyl-2-butenyl 4-diphosphate + 2 Reduced ferredoxin + 2 H+ (R08210, EC 1.17.7.4). Catalysed by 4-hydroxy-3-methylbut-2-en-1-yl diphosphate reductase: CBO1807.
  2-Oxoglutarate <=> Succinyl-CoA. 2 Reduced ferredoxin + Succinyl-CoA + CO2 + 2 H+ <=> 2 Oxidized ferredoxin + 2-Oxoglutarate + CoA (R01197, EC 1.2.7.11, 1.2.7.3). Catalysed by 2-oxoglutarate/2-oxoacid ferredoxin oxidoreductase subunit alpha: CBO3423; 2-oxoglutarate/2-oxoacid ferredoxin oxidoreductase subunit beta: CBO3422; 2-oxoglutarate ferredoxin oxidoreductase subunit delta: CBO3424; 2-oxoglutarate ferredoxin oxidoreductase subunit gamma: CBO3421.
  2-Oxoglutarate <=> Succinyl-CoA. 2-Oxoglutarate + CoA + NAD+ <=> Succinyl-CoA + CO2 + NADH + H+ (R08549, EC 1.2.1.105). Catalysed by dihydrolipoyl dehydrogenase: pdhD1, acoL.
  L-Glutamate <=> 2-Oxoglutarate. 2 L-Glutamate + NADP+ <=> L-Glutamine + 2-Oxoglutarate + NADPH + H+ (R00114, EC 1.4.1.13). Catalysed by glutamate synthase (NADPH) small chain: gltD (CBO1645), CBO3304.
  Uroporphyrinogen I <=> Coproporphyrinogen I. Uroporphyrinogen I <=> Coproporphyrinogen I + 4 CO2 (R04972, EC 4.1.1.37). Catalysed by uroporphyrinogen decarboxylase: CBO2243.
  3-Phospho-D-glycerate <=> 3-Phospho-D-glyceroyl phosphate. ATP + 3-Phospho-D-glycerate <=> ADP + 3-Phospho-D-glyceroyl phosphate (R01512, EC 2.7.2.3). Catalysed by phosphoglycerate kinase: pgK (CBO0227).
  3-Phospho-D-glycerate <=> 3-Phosphonooxypyruvate. 3-Phospho-D-glycerate + NAD+ <=> 3-Phosphonooxypyruvate + NADH + H+ (R01513, EC 1.1.1.95). Catalysed by D-3-phosphoglycerate dehydrogenase / 2-oxoglutarate reductase: serA (CBO1127).
  L-Serine <=> Pyruvate. L-Serine <=> Pyruvate + Ammonia (R00220, EC 4.3.1.17, 4.3.1.19). Catalysed by L-serine dehydratase: sdhB (CBO1214), sdhA (CBO1215); threonine dehydratase: tdcB (CBO3502).
  L-Cystathionine <=> L-Homocysteine. L-Cystathionine + H2O <=> L-Homocysteine + Ammonia + Pyruvate (R01286, EC 4.4.1.13). Catalysed by cysteine-S-conjugate beta-lyase: metC (CBO0726); cysteine-S-conjugate beta-lyase: CBO1400, CBO1963.
  L-Homocysteine <=> L-Methionine. 5-Methyltetrahydrofolate + L-Homocysteine <=> Tetrahydrofolate + L-Methionine (R00946, EC 2.1.1.13). Catalysed by 5-methyltetrahydrofolate--homocysteine methyltransferase: metH (CBO1623).
  2-Oxo-5-methylthiopentanoic acid <=> Homomethionine. 2-Oxo-5-methylthiopentanoic acid + L-Amino acid <=> Homomethionine + 2-Oxo acid (R08622, EC 2.6.1.-). Catalysed by branched-chain amino acid aminotransferase: CBO2756.
  D-Glycerate <=> 2-Phospho-D-glycerate. D-Glycerate + ATP <=> 2-Phospho-D-glycerate + ADP (R08572, EC 2.7.1.165). Catalysed by glycerate 2-kinase: CBO2235.
  2-Phospho-D-glycerate <=> Phosphoenolpyruvate. 2-Phospho-D-glycerate <=> Phosphoenolpyruvate + H2O (R00658, EC 4.2.1.11). Catalysed by enolase 1/2/3: eno (CBO0230).
  2-Phospho-D-glycerate <=> 3-Phospho-D-glycerate (R01518, EC 5.4.2.12). Catalysed by 2,3-bisphosphoglycerate-independent phosphoglycerate mutase: gpmI (CBO0229).
  Ammonia <=> Carbamoyl phosphate. ATP + Ammonia + HCO3- <=> ADP + Carbamoyl phosphate + H2O (R00150, EC 2.7.2.2). Catalysed by carbamate kinase: arcC (CBO2594).
  Ammonia <=> L-Glutamine. L-Glutamine + H2O <=> L-Glutamate + Ammonia (R00256, EC 3.5.1.2, 6.3.5.5). Catalysed by glutaminase: glsA (CBO2808); carbamoyl-phosphate synthase large subunit: CBO2723.
  L-Proline <=> (S)-1-Pyrroline-5-carboxylate. L-Proline + NAD+ <=> (S)-1-Pyrroline-5-carboxylate + NADH + H+ (R01248, EC 1.5.1.2). Catalysed by pyrroline-5-carboxylate reductase: proC (CBO3182).
  L-Proline <=> (S)-1-Pyrroline-5-carboxylate. L-Proline + NADP+ <=> (S)-1-Pyrroline-5-carboxylate + NADPH + H+ (R01251, EC 1.5.1.2). Catalysed by pyrroline-5-carboxylate reductase: proC.
  ATP + Glycerol <=> ADP + sn-Glycerol 3-phosphate (R00847, EC 2.7.1.30). Catalysed by glycerol kinase: glpK (CBO2784).
  Links Glycerol and Glycerone. Glycerol + NAD+ <=> Glycerone + NADH + H+ (R01034, EC 1.1.1.6). Catalysed by glycerol dehydrogenase: gldA1 (CBO0976), gldA2 (CBO1999).
  ADP <=> ATP. ATP + H2O <=> ADP + Orthophosphate (R00086, EC 3.6.1.15). Catalysed by nucleoside-triphosphatase: CBO2894.
  Links D-Glyceraldehyde and D-Glycerate. D-Glyceraldehyde + NAD+ + H2O <=> D-Glycerate + NADH + H+ (R01752, EC 1.2.1.3). Catalysed by aldehyde dehydrogenase (NAD+): aldH.
  Links Triacylglycerol and 1,2-Diacyl-sn-glycerol. Triacylglycerol + H2O <=> 1,2-Diacyl-sn-glycerol + Fatty acid (R02250, EC 3.1.1.3). Catalysed by triacylglycerol lipase: lipA (CBO0863), CBO2061.
  CDP-diacylglycerol <=> Phosphatidylserine. CDP-diacylglycerol + L-Serine <=> CMP + Phosphatidylserine (R01800, EC 2.7.8.8). Catalysed by CDP-diacylglycerol---serine O-phosphatidyltransferase: CBO0198.
  Phosphatidylserine <=> Phosphatidylethanolamine. Phosphatidylserine <=> Phosphatidylethanolamine + CO2 (R02055, EC 4.1.1.65). Catalysed by phosphatidylserine decarboxylase: psd2 (CBO0025).
  Phosphatidate <=> CDP-diacylglycerol. CTP + Phosphatidate <=> Diphosphate + CDP-diacylglycerol (R01799, EC 2.7.7.41). Catalysed by phosphatidate cytidylyltransferase: CBO2430.
  Phosphatidate <=> 1-Acyl-sn-glycerol 3-phosphate. Phosphatidate + CoA <=> 1-Acyl-sn-glycerol 3-phosphate + Acyl-CoA (R02241, EC 2.3.1.51). Catalysed by 1-acyl-sn-glycerol-3-phosphate acyltransferase: plsD (CBO0208), CBO0416.
  Phosphatidylcholine <=> 1,2-Diacyl-sn-glycerol. Phosphatidylcholine + H2O <=> 1,2-Diacyl-sn-glycerol + Choline phosphate (R01312, EC 3.1.4.3). Catalysed by phospholipase C: CBO2632.
  1,2-Diacyl-sn-glycerol <=> Phosphatidate. ATP + 1,2-Diacyl-sn-glycerol <=> ADP + Phosphatidate (R02240, EC 2.7.1.107). Catalysed by diacylglycerol kinase (ATP): CBO2948.
  Phosphatidylethanolamine <=> 1,2-Diacyl-sn-glycerol. Phosphatidylethanolamine + H2O <=> 1,2-Diacyl-sn-glycerol + Ethanolamine phosphate (R02052, EC 3.1.4.3). Catalysed by phospholipase C: CBO2632.
  sn-Glycerol 3-phosphate <=> Glycerone phosphate. sn-Glycerol 3-phosphate + NAD+ <=> Glycerone phosphate + NADH + H+ (R00842, EC 1.1.1.94). Catalysed by glycerol-3-phosphate dehydrogenase (NAD(P)+): gpsA (CBO2518).
  sn-Glycerol 3-phosphate <=> Glycerone phosphate. sn-Glycerol 3-phosphate + NADP+ <=> Glycerone phosphate + NADPH + H+ (R00844, EC 1.1.1.94). Catalysed by glycerol-3-phosphate dehydrogenase (NAD(P)+): gpsA.
  sn-Glycerol 3-phosphate <=> Glycerone phosphate. sn-Glycerol 3-phosphate + FAD <=> Glycerone phosphate + FADH2 (R00848, EC 1.1.5.3). Catalysed by glycerol-3-phosphate dehydrogenase: glpA (CBO1068), CBO2244.
  sn-Glycerol 3-phosphate <=> 1-Acyl-sn-glycerol 3-phosphate. Acyl phosphate + sn-Glycerol 3-phosphate <=> 1-Acyl-sn-glycerol 3-phosphate + Orthophosphate (R12241, EC 2.3.1.275). Catalysed by acyl phosphate:glycerol-3-phosphate acyltransferase: CBO2156.
  D-Ribulose 5-phosphate <=> D-Xylulose 5-phosphate (R01529, EC 5.1.3.1). Catalysed by ribulose-phosphate 3-epimerase: CBO2502.
  D-Fructose 6-phosphate <=> D-Fructose 1,6-bisphosphate. ATP + D-Fructose 6-phosphate <=> ADP + D-Fructose 1,6-bisphosphate (R00756, EC 2.7.1.11). Catalysed by 6-phosphofructokinase 1: pfkA (CBO3373).
  D-Fructose 1,6-bisphosphate <=> Glycerone phosphate + D-Glyceraldehyde 3-phosphate (R01068, EC 4.1.2.13). Catalysed by fructose-bisphosphate aldolase, class II: CBO0193.
  D-Glyceraldehyde 3-phosphate <=> Glycerone phosphate (R01015, EC 5.3.1.1). Catalysed by triosephosphate isomerase (TIM): tpiA (CBO0228).
  D-Glyceraldehyde 3-phosphate <=> 3-Phospho-D-glyceroyl phosphate. D-Glyceraldehyde 3-phosphate + Orthophosphate + NAD+ <=> 3-Phospho-D-glyceroyl phosphate + NADH + H+ (R01061, EC 1.2.1.12, 1.2.1.59). Catalysed by glyceraldehyde 3-phosphate dehydrogenase (phosphorylating): gap1 (CBO0226); glyceraldehyde-3-phosphate dehydrogenase (NAD(P)+) (phosphorylating): gapA2 (CBO1095).
  D-Glyceraldehyde 3-phosphate <=> 3-Phospho-D-glyceroyl phosphate. D-Glyceraldehyde 3-phosphate + Orthophosphate + NADP+ <=> 3-Phospho-D-glyceroyl phosphate + NADPH + H+ (R01063, EC 1.2.1.59). Catalysed by glyceraldehyde-3-phosphate dehydrogenase (NAD(P)+) (phosphorylating): gapA2.
  D-Glyceraldehyde 3-phosphate + D-Fructose 6-phosphate <=> D-Erythrose 4-phosphate + D-Xylulose 5-phosphate. D-Fructose 6-phosphate + D-Glyceraldehyde 3-phosphate <=> D-Erythrose 4-phosphate + D-Xylulose 5-phosphate (R01067, EC 2.2.1.1). Catalysed by transketolase: tkt' (CBO3394), tkt (CBO3395).
  D-Glyceraldehyde 3-phosphate + Sedoheptulose 7-phosphate <=> D-Xylulose 5-phosphate + D-Ribose 5-phosphate. Sedoheptulose 7-phosphate + D-Glyceraldehyde 3-phosphate <=> D-Ribose 5-phosphate + D-Xylulose 5-phosphate (R01641, EC 2.2.1.1). Catalysed by transketolase: tkt', tkt.
  D-Ribose 5-phosphate <=> 5-Phospho-alpha-D-ribose 1-diphosphate. ATP + D-Ribose 5-phosphate <=> AMP + 5-Phospho-alpha-D-ribose 1-diphosphate (R01049, EC 2.7.6.1). Catalysed by ribose-phosphate pyrophosphokinase: prsA (CBO3544).
  D-Ribose 5-phosphate <=> D-Ribulose 5-phosphate (R01056, EC 5.3.1.6). Catalysed by ribose 5-phosphate isomerase B: rpiB (CBO0144).
  D-Glyceraldehyde 3-phosphate + Sedoheptulose 7-phosphate <=> D-Erythrose 4-phosphate + D-Fructose 6-phosphate. Sedoheptulose 7-phosphate + D-Glyceraldehyde 3-phosphate <=> D-Erythrose 4-phosphate + D-Fructose 6-phosphate (R08575, EC 2.2.1.2). Catalysed by transaldolase: tal (CBO1292), CBO2153.
  D-Fructose 6-phosphate <=> D-Fructose 1,6-bisphosphate. D-Fructose 1,6-bisphosphate + H2O <=> D-Fructose 6-phosphate + Orthophosphate (R00762, EC 3.1.3.11). Catalysed by fructose-1,6-bisphosphatase II: CBO2616; fructose-1,6-bisphosphatase III: fbp (CBO0516).
  L-2-Aminoadipate <=> 2-Oxoadipate. L-2-Aminoadipate + 2-Oxoglutarate <=> 2-Oxoadipate + L-Glutamate (R01939, EC 2.6.1.39). Catalysed by 2-aminoadipate transaminase: CBO1802.
  2-Oxoadipate <=> Glutaryl-CoA. 2-Oxoadipate + CoA + NAD+ <=> Glutaryl-CoA + CO2 + NADH + H+ (R01933, EC 1.2.1.-). Catalysed by dihydrolipoyl dehydrogenase: pdhD1, acoL.
  S-Adenosyl-L-methionine <=> S-Adenosylmethioninamine. S-Adenosyl-L-methionine + H+ <=> S-Adenosylmethioninamine + CO2 (R00178, EC 4.1.1.50). Catalysed by S-adenosylmethionine decarboxylase: speD (CBO3363).
  L-Arginine <=> L-Citrulline. L-Arginine + H2O <=> L-Citrulline + Ammonia (R00552, EC 3.5.3.6). Catalysed by arginine deiminase: arcA1 (CBO0065), arcA2 (CBO1587).
  L-Arginine <=> Agmatine. L-Arginine <=> Agmatine + CO2 (R00566, EC 4.1.1.19). Catalysed by arginine decarboxylase: speA (CBO3116).
  Agmatine <=> N-Carbamoylputrescine. Agmatine + H2O <=> N-Carbamoylputrescine + Ammonia (R01416, EC 3.5.3.12). Catalysed by agmatine deiminase: CBO0894.
  Isocitrate <=> 2-Oxoglutarate. Isocitrate + NAD+ <=> 2-Oxoglutarate + CO2 + NADH + H+ (R00709, EC 1.1.1.41). Catalysed by isocitrate dehydrogenase (NAD+): CBO0419.
  (S)-Malate <=> Fumarate. (S)-Malate <=> Fumarate + H2O (R01082, EC 4.2.1.2). Catalysed by fumarate hydratase subunit alpha: fumA (CBO3442); fumarate hydratase subunit beta: fumA' (CBO3441).
  D-Glucose 1-phosphate <=> alpha-D-Glucose 6-phosphate (R00959, EC 5.4.2.2). Catalysed by phosphoglucomutase: pgcA (CBO3114), CBO3619.
  alpha-D-Glucose 6-phosphate <=> beta-D-Glucose 6-phosphate (R02739, EC 5.3.1.9). Catalysed by glucose-6-phosphate isomerase: pgi (CBO3278).
  alpha-D-Glucose 6-phosphate <=> beta-D-Fructose 6-phosphate (R02740, EC 5.3.1.9). Catalysed by glucose-6-phosphate isomerase: pgi.
  alpha-D-Glucose 6-phosphate <=> D-Fructose 6-phosphate (R13199, EC 5.3.1.9). Catalysed by glucose-6-phosphate isomerase: pgi.
  D-Glucose 1-phosphate <=> D-Glucose 6-phosphate (R08639, EC 5.4.2.2). Catalysed by phosphoglucomutase: pgcA, CBO3619.
  D-Glucose 6-phosphate <=> D-Glucose. ATP + D-Glucose <=> ADP + D-Glucose 6-phosphate (R00299, EC 2.7.1.2). Catalysed by glucokinase: glcK (CBO1602).
  D-Glucose 6-phosphate <=> D-Fructose 6-phosphate (R00771, EC 5.3.1.9). Catalysed by glucose-6-phosphate isomerase: pgi.
  L-Homoserine <=> O-Succinyl-L-homoserine. Succinyl-CoA + L-Homoserine <=> CoA + O-Succinyl-L-homoserine (R01777, EC 2.3.1.46). Catalysed by homoserine O-succinyltransferase/O-acetyltransferase: metA (CBO1874).
  L-Threonine <=> Glycine. L-Threonine <=> Glycine + Acetaldehyde (R00751, EC 4.1.2.48). Catalysed by threonine aldolase: CBO2233.
  L-Threonine <=> 2-Oxobutanoate. L-Threonine <=> 2-Oxobutanoate + Ammonia (R00996, EC 4.3.1.19). Catalysed by threonine dehydratase: tdcB.
  Aminofructose 6-phosphate <=> Iminoerythrose 4-phosphate. Aminofructose 6-phosphate + D-Ribose 5-phosphate <=> Iminoerythrose 4-phosphate + Sedoheptulose 7-phosphate (R06590, EC 2.2.1.1). Catalysed by transketolase: tkt', tkt.
  AMP <=> ADP. ATP + AMP <=> 2 ADP (R00127, EC 2.7.4.3). Catalysed by adenylate kinase: adK (CBO3460).
  IMP <=> 1-(5'-Phosphoribosyl)-5-formamido-4-imidazolecarboxamide. IMP + H2O <=> 1-(5'-Phosphoribosyl)-5-formamido-4-imidazolecarboxamide (R01127, EC 3.5.4.10). Catalysed by phosphoribosylaminoimidazolecarboxamide formyltransferase / IMP cyclohydrolase: purH (CBO2873).
  IMP <=> Xanthosine 5'-phosphate. IMP + NAD+ + H2O <=> Xanthosine 5'-phosphate + NADH + H+ (R01130, EC 1.1.1.205). Catalysed by IMP dehydrogenase: guaB (CBO3296).
  Xanthosine 5'-phosphate <=> Xanthine. Xanthosine 5'-phosphate + Diphosphate <=> Xanthine + 5-Phospho-alpha-D-ribose 1-diphosphate (R02142, EC 2.4.2.22, 2.4.2.8). Catalysed by hypoxanthine phosphoribosyltransferase: hpt (CBO3081), hpt (CBO3525); xanthine phosphoribosyltransferase: xpt (CBO0317), xpt (CBO1139).
  Xanthosine 5'-phosphate <=> Xanthosine. Xanthosine 5'-phosphate + H2O <=> Xanthosine + Orthophosphate (R02719, EC 3.1.3.5). Catalysed by 5'/3'-nucleotidase: surE (CBO0233).
  Xanthosine <=> Xanthine. Xanthosine + Orthophosphate <=> Xanthine + alpha-D-Ribose 1-phosphate (R02297, EC 2.4.2.1). Catalysed by purine-nucleoside phosphorylase: punA (CBO1864); purine/pyrimidine-nucleoside phosphorylase: CBO3181.
  L-Asparagine <=> L-Aspartate. ATP + L-Aspartate + Ammonia <=> AMP + Diphosphate + L-Asparagine (R00483, EC 6.3.1.1). Catalysed by aspartate--ammonia ligase: asnA (CBO1504).
  L-Asparagine <=> L-Aspartate. L-Asparagine + H2O <=> L-Aspartate + Ammonia (R00485, EC 3.5.1.1). Catalysed by L-asparaginase: CBO2516.
  L-Asparagine <=> L-Aspartate. ATP + L-Aspartate + L-Glutamine + H2O <=> AMP + Diphosphate + L-Asparagine + L-Glutamate (R00578, EC 6.3.5.4). Catalysed by asparagine synthase (glutamine-hydrolysing): CBO2706.
  (S)-Lactate <=> Pyruvate. (S)-Lactate + NAD+ <=> Pyruvate + NADH + H+ (R00703, EC 1.1.1.27). Catalysed by L-lactate dehydrogenase: ldh (CBO1519).
  Ethanol <=> Acetaldehyde. Ethanol + NAD+ <=> Acetaldehyde + NADH + H+ (R00754, EC 1.1.1.1). Catalysed by acetaldehyde dehydrogenase / alcohol dehydrogenase: adhE (CBO0345).
  5-Phosphoribosylamine <=> 5-Phospho-alpha-D-ribose 1-diphosphate. 5-Phosphoribosylamine + Diphosphate + L-Glutamate <=> L-Glutamine + 5-Phospho-alpha-D-ribose 1-diphosphate + H2O (R01072, EC 2.4.2.14). Catalysed by amidophosphoribosyltransferase: purF (CBO2876), purF (CBO2913).
  L-Leucine <=> 4-Methyl-2-oxopentanoate. L-Leucine + 2-Oxoglutarate <=> 4-Methyl-2-oxopentanoate + L-Glutamate (R01090, EC 2.6.1.42). Catalysed by branched-chain amino acid aminotransferase: CBO2756.
  Butanoyl-CoA <=> Crotonoyl-CoA. Butanoyl-CoA + FAD <=> FADH2 + Crotonoyl-CoA (R01175, EC 1.3.8.1). Catalysed by butyryl-CoA dehydrogenase: bcd (CBO3199).
  Phenyllactate <=> Phenylpyruvate. Phenyllactate + NAD+ <=> Phenylpyruvate + NADH + H+ (R01370, EC 1.1.1.110). Catalysed by aromatic 2-oxoacid reductase: fldH (CBO3284).
  beta-D-Glucose <=> beta-D-Glucose 6-phosphate. ATP + beta-D-Glucose <=> ADP + beta-D-Glucose 6-phosphate (R01600, EC 2.7.1.2). Catalysed by glucokinase: glcK.
  Apo-[acyl-carrier protein] <=> Acyl-carrier protein. CoA + Apo-[acyl-carrier protein] <=> Adenosine 3',5'-bisphosphate + Acyl-carrier protein (R01625, EC 2.7.8.7). Catalysed by holo-[acyl-carrier protein] synthase: acpS (CBO3400).
  alpha-D-Glucose <=> alpha-D-Glucose 6-phosphate. ATP + alpha-D-Glucose <=> ADP + alpha-D-Glucose 6-phosphate (R01786, EC 2.7.1.2). Catalysed by glucokinase: glcK.
  (R,R)-Butane-2,3-diol <=> (R)-Acetoin. (R,R)-Butane-2,3-diol + NAD+ <=> (R)-Acetoin + NADH + H+ (R02946, EC 1.1.1.4). Catalysed by (R,R)-butanediol dehydrogenase / meso-butanediol dehydrogenase / diacetyl reductase: CBO2217.
  (S)-3-Hydroxybutanoyl-CoA <=> Crotonoyl-CoA. (S)-3-Hydroxybutanoyl-CoA <=> Crotonoyl-CoA + H2O (R03026, EC 4.2.1.150). Catalysed by short-chain-enoyl-CoA hydratase: crt (CBO3202).
  (S)-2-Methylbutanoyl-CoA <=> 2-Methylbut-2-enoyl-CoA. (S)-2-Methylbutanoyl-CoA + Acceptor <=> 2-Methylbut-2-enoyl-CoA + Reduced acceptor (R03172, EC 1.3.8.1). Catalysed by butyryl-CoA dehydrogenase: bcd.
  (R)-3-(4-Hydroxyphenyl)lactate <=> 3-(4-Hydroxyphenyl)pyruvate. (R)-3-(4-Hydroxyphenyl)lactate + NAD+ <=> 3-(4-Hydroxyphenyl)pyruvate + NADH + H+ (R03337, EC 1.1.1.110). Catalysed by aromatic 2-oxoacid reductase: fldH.
  5-Phosphoribosylamine <=> 5'-Phosphoribosylglycinamide. ATP + 5-Phosphoribosylamine + Glycine <=> ADP + Orthophosphate + 5'-Phosphoribosylglycinamide (R04144, EC 6.3.4.13). Catalysed by phosphoribosylamine---glycine ligase: purD (CBO2872).
  5'-Phosphoribosylglycinamide <=> 5'-Phosphoribosyl-N-formylglycinamide. 10-Formyltetrahydrofolate + 5'-Phosphoribosylglycinamide <=> Tetrahydrofolate + 5'-Phosphoribosyl-N-formylglycinamide (R04325, EC 2.1.2.2). Catalysed by phosphoribosylglycinamide formyltransferase 1: purN (CBO2874).
  5'-Phosphoribosyl-N-formylglycinamide <=> 2-(Formamido)-N1-(5'-phosphoribosyl)acetamidine. ATP + 5'-Phosphoribosyl-N-formylglycinamide + L-Glutamine + H2O <=> ADP + Orthophosphate + 2-(Formamido)-N1-(5'-phosphoribosyl)acetamidine + L-Glutamate (R04463, EC 6.3.5.3). Catalysed by phosphoribosylformylglycinamidine synthase: purL (CBO2580).
  2-(Formamido)-N1-(5'-phosphoribosyl)acetamidine <=> Aminoimidazole ribotide. ATP + 2-(Formamido)-N1-(5'-phosphoribosyl)acetamidine <=> ADP + Orthophosphate + Aminoimidazole ribotide (R04208, EC 6.3.3.1). Catalysed by phosphoribosylformylglycinamidine cyclo-ligase: purM (CBO2875).
  5-Carboxyamino-1-(5-phospho-D-ribosyl)imidazole <=> 1-(5-Phospho-D-ribosyl)-5-amino-4-imidazolecarboxylate (R07405, EC 5.4.99.18). Catalysed by 5-(carboxyamino)imidazole ribonucleotide mutase: purE (CBO2878).
  1-(5-Phospho-D-ribosyl)-5-amino-4-imidazolecarboxylate <=> 1-(5'-Phosphoribosyl)-5-amino-4-(N-succinocarboxamide)-imidazole. ATP + 1-(5-Phospho-D-ribosyl)-5-amino-4-imidazolecarboxylate + L-Aspartate <=> ADP + Orthophosphate + 1-(5'-Phosphoribosyl)-5-amino-4-(N-succinocarboxamide)-imidazole (R04591, EC 6.3.2.6). Catalysed by phosphoribosylaminoimidazole-succinocarboxamide synthase: purC (CBO2877).
  1-(5'-Phosphoribosyl)-5-amino-4-(N-succinocarboxamide)-imidazole <=> 1-(5'-Phosphoribosyl)-5-amino-4-imidazolecarboxamide. 1-(5'-Phosphoribosyl)-5-amino-4-(N-succinocarboxamide)-imidazole <=> Fumarate + 1-(5'-Phosphoribosyl)-5-amino-4-imidazolecarboxamide (R04559, EC 4.3.2.2). Catalysed by adenylosuccinate lyase: CBO2396.
  1-(5'-Phosphoribosyl)-5-amino-4-imidazolecarboxamide <=> 1-(5'-Phosphoribosyl)-5-formamido-4-imidazolecarboxamide. 10-Formyltetrahydrofolate + 1-(5'-Phosphoribosyl)-5-amino-4-imidazolecarboxamide <=> Tetrahydrofolate + 1-(5'-Phosphoribosyl)-5-formamido-4-imidazolecarboxamide (R04560, EC 2.1.2.3). Catalysed by phosphoribosylaminoimidazolecarboxamide formyltransferase / IMP cyclohydrolase: purH.
  Phenyllactate <=> (R)-Phenyllactyl-CoA. (E)-Cinnamoyl-CoA + Phenyllactate <=> trans-Cinnamate + (R)-Phenyllactyl-CoA (R07796, EC 2.8.3.17). Catalysed by cinnamoyl-CoA:phenyllactate CoA-transferase: fldA (CBO3292).
  meso-2,3-Butanediol <=> (S)-Acetoin. meso-2,3-Butanediol + NAD+ <=> (S)-Acetoin + NADH + H+ (R10504, EC 1.1.1.-). Catalysed by (R,R)-butanediol dehydrogenase / meso-butanediol dehydrogenase / diacetyl reductase: CBO2217.
  Links Sinigrin and Sinigrin-6-phosphate. Sinigrin + Protein N(pi)-phospho-L-histidine <=> Sinigrin-6-phosphate + Protein histidine (R13791, EC 2.7.1.-). Catalysed by beta-glucoside PTS system EIICBA component: CBO0655, bglF (CBO0881).
  UDP-glucose <=> D-Glucose 1-phosphate. UTP + D-Glucose 1-phosphate <=> Diphosphate + UDP-glucose (R00289, EC 2.7.7.9). Catalysed by UTP--glucose-1-phosphate uridylyltransferase: gtaB (CBO3112).
  Sucrose <=> D-Fructose. Sucrose + H2O <=> D-Fructose + D-Glucose (R00801, EC 3.2.1.20). Catalysed by alpha-glucosidase: malL (CBO1604).
  Enzyme N6-(dihydrolipoyl)lysine + NAD+ <=> Enzyme N6-(lipoyl)lysine + NADH + H+ (R07618, EC 1.8.1.4). Catalysed by dihydrolipoyl dehydrogenase: pdhD1, acoL.
  Sinigrin-6-phosphate + H2O <=> Allyl isothiocyanate + Sulfate + D-Glucose 6-phosphate (R13792, EC 3.2.1.86). Catalysed by 6-phospho-beta-glucosidase: ascB (CBO0882), CBO1202.

## Other genes on the map
  ppdK (CBO2942): pyruvate, phosphate dikinase [K01006; EC 2.7.9.1]
  plsX (CBO2456): fatty acid/phospholipid synthesis protein PlsX [K03621; EC 2.3.1.274]

## Modules complete in this genome
  Cysteine biosynthesis, serine => cysteine (M00021)
  Histidine biosynthesis, PRPP => histidine (M00026)
  Pantothenate biosynthesis, valine/L-aspartate => pantothenate (M00119)
  Threonine biosynthesis, aspartate => homoserine => threonine (M00018)
